L-threonine degradation III (to methylglyoxal) in an organism or community that the file does not name
Subsystem of Cecum.out.p_ctg.gfa.seq.fa.len.circular.fa.152 (ParkinsonLab/ChickenGIT_modeling), a genome-scale metabolic model of an organism or community that the file does not name. It holds 5 reactions and 4 genes.

reaction | equation | compartment | EC | gene rule | PMID
L-Threonine:NAD+ oxidoreductase | NAD + L-Threonine -> H+ + NADH + L-2-Amino-acetoacetate | cytosol | 1.1.1.103 | Cecum_out_p_ctg_gfa_seq_fa_len_circular__1288588_1287482 or Cecum_out_p_ctg_gfa_seq_fa_len_circular__355526_356671 or Cecum_out_p_ctg_gfa_seq_fa_len_circular__583890_581332 | -
Tyramine:oxygen oxidoreductase(deaminating)(flavin-containing) | H2O + O2 + Tyramine -> H2O2 + NH3 + 4-Hydroxyphenylacetaldehyde | cytosol | 1.4.3.4, 1.4.3.9 | Cecum_out_p_ctg_gfa_seq_fa_len_circular__753837_752734 | -
Aminoacetone:oxygen oxidoreductase(deaminating)(flavin-containing) | H2O + O2 + Aminoacetone -> H2O2 + NH3 + 2-Oxopropanal | cytosol | 1.4.3.4, 1.4.3.9 | Cecum_out_p_ctg_gfa_seq_fa_len_circular__753837_752734 | -
Phenethylamine:oxygen oxidoreductase (deaminating) | H2O + O2 + Phenethylamine -> H2O2 + NH3 + alpha-Tolualdehyde | cytosol | 1.4.3.4, 1.4.3.9 | Cecum_out_p_ctg_gfa_seq_fa_len_circular__753837_752734 | -
4-(2-Aminoethyl)-1,2-benzenediol:oxygen oxidoreductase(deaminating)(flavin-containing) | H2O + O2 + Dopamine -> H2O2 + NH3 + Protocatechuatealdehyde | cytosol | 1.4.3.4, 1.4.3.9 | Cecum_out_p_ctg_gfa_seq_fa_len_circular__753837_752734 | -